Carotenoid biosynthesis - Staphylococcus aureus subsp. aureus N315 (MRSA/VSSA)
KEGG pathway sau00906
Organism: Staphylococcus aureus subsp. aureus N315 (MRSA/VSSA) (Prokaryotes > Bacteria > Bacilli > Staphylococcus)
Projected from a reference pathway through KEGG orthologs, so not all of it need apply to this organism.
Class: Metabolism > Metabolism of terpenoids and polyketides

Staphyloxanthin biosynthesis, bacteria, farnesyl-PP => staphyloxanthin (module M01038, complete in this genome)
Step 1: trans,trans-Farnesyl diphosphate => Presqualene diphosphate. 2 trans,trans-Farnesyl diphosphate <=> Diphosphate + Presqualene diphosphate (R00702, EC 2.5.1.96). Catalysed by 4,4'-diapophytoene synthase: crtM (SA2349).
Step 2: Presqualene diphosphate => 4,4'-Diapophytoene. Presqualene diphosphate <=> 4,4'-Diapophytoene + Diphosphate (R09793, EC 2.5.1.96). Catalysed by 4,4'-diapophytoene synthase: crtM.
Step 3: 4,4'-Diapophytoene => 4,4'-Diaponeurosporene. 4,4'-Diapophytoene + 3 FAD <=> 4,4'-Diaponeurosporene + 3 FADH2 (R07653, EC 1.3.8.2). Catalysed by 4,4'-diapophytoene desaturase: crtN (SA2348).
Step 4: 4,4'-Diaponeurosporene => 4,4'-Diaponeurosporen-4-al. 4,4'-Diaponeurosporene + 2 Reduced acceptor + 2 Oxygen <=> 4,4'-Diaponeurosporen-4-al + 2 Acceptor + 3 H2O (R09727, EC 1.14.99.44). Catalysed by diapolycopene oxygenase: ORFID:SA2351 (SA2351).
Step 5: 4,4'-Diaponeurosporen-4-al => 4,4'-Diaponeurosporenic acid. 4,4'-Diaponeurosporen-4-al + Reduced acceptor + Oxygen <=> 4,4'-Diaponeurosporenic acid + Acceptor + H2O (R09728, EC 1.2.99.-). Catalysed by 4,4'-diapolycopenoate synthase / 4,4'-diaponeurosporenal dehydrogenase: aldH (SA1736); diapolycopene oxygenase: ORFID:SA2351.
Step 6: 4,4'-Diaponeurosporenic acid <=> Glucosyl-4,4'-diaponeurosporenoate (R07655, EC 2.4.1.-). Catalysed by 4,4'-diaponeurosporenoate glycosyltransferase: SA2350.
Step 7: Glucosyl-4,4'-diaponeurosporenoate <=> Staphyloxanthin (R07656, EC 2.3.1.-). Catalysed by glycosyl-4,4'-diaponeurosporenoate acyltransferase: SA2352.

Further reactions
- 4,4'-Diaponeurosporene => 4,4'-Diaponeurosporenic acid. 4,4'-Diaponeurosporene + 3 Reduced acceptor + 3 Oxygen <=> 4,4'-Diaponeurosporenic acid + 3 Acceptor + 4 H2O (R07654). Catalysed by diapolycopene oxygenase: ORFID:SA2351.
- 4,4'-Diaponeurosporene => 4,4'-Diapolycopene. 4,4'-Diaponeurosporene + FAD <=> 4,4'-Diapolycopene + FADH2 (R09746, EC 1.3.8.2). Catalysed by 4,4'-diapophytoene desaturase: crtN.
- 4,4'-Diapolycopene => 4,4'-Diapolycopenedial. 4,4'-Diapolycopene + 4 Reduced acceptor + 4 Oxygen <=> 4,4'-Diapolycopenedial + 4 Acceptor + 6 H2O (R09671, EC 1.14.99.44). Catalysed by diapolycopene oxygenase: ORFID:SA2351.
- 4,4'-Diapolycopenedial => 4,4'-Diapolycopene-4,4'-dioate. 4,4'-Diapolycopenedial + 2 H2O + 2 Acceptor <=> 4,4'-Diapolycopene-4,4'-dioate + 2 Reduced acceptor (R11914, EC 1.2.99.10). Catalysed by 4,4'-diapolycopenoate synthase / 4,4'-diaponeurosporenal dehydrogenase: aldH.

Modules complete in this genome
- Staphyloxanthin biosynthesis, bacteria, farnesyl-PP => staphyloxanthin (M01038)
